One subsystem of B_eggerthii (behzadk/ParaGEM), a genome-scale metabolic model of an organism or community that the file does not name: 3 reactions and 2 genes.
The model file names no subsystems; reactions are grouped by the subsystem or pathway that their identifiers have in BiGG, VMH, KEGG or MetaCyc, so a group may be only a fragment of its pathway.

1. B-ketoacyl synthetase (octadecanoate), EC 2.3.1.41
   Acetyl-CoA + 23 H+ + 8 Malonyl-CoA + 16 NADPH -> 8 CO2 + 9 CoA + 7 H2O + 16 NADP+ + Octadecanoate (n-C18:0)  (cytosol)
   Genes: EEC52435_1 and EEC55639_1

2. B-ketoacyl synthetase (n-C18:1)
   Acetyl-CoA + 22 H+ + 8 Malonyl-CoA + 15 NADPH -> 8 CO2 + 9 CoA + 7 H2O + 15 NADP+ + Octadecenoate (n-C18:1)  (cytosol)
   Genes: EEC52435_1 and EEC55639_1

3. B-ketoacyl synthetase (n-C16:1)
   Acetyl-CoA + 19 H+ + 7 Malonyl-CoA + 13 NADPH -> 7 CO2 + 8 CoA + 6 H2O + Hexadecenoate (n-C16:1) + 13 NADP+  (cytosol)
   Genes: EEC52435_1 and EEC55639_1

Genes: EEC52435_1, EEC55639_1

Subsystem: Fatty acid synthesis